Quorum sensing - Yersinia pestis PBM19
KEGG pathway ypw02024
Organism: Yersinia pestis PBM19 (Prokaryotes > Bacteria > Enterobacteria > Yersinia)
The steps and any description are KEGG's general ones. This genome's genes are matched to them by orthology.
Class: Cellular Processes > Cellular community - prokaryotes

[Interactions and regulation (reference wiring, genes placed by orthology)]
- CH59_3158 [glrK] activates CH59_3160 [glrR] by phosphorylation.
- CH59_3160 [glrR] indirectly represses expression of CH59_263 [fusR].
- luxS is linked to R-THMF (relation type not given).
- R-THMF is linked to lsrR (relation type not given).
- lsrR represses expression of ccmA, lsrB, CH59_1450 [lsrC], CH59_1451 [lsrD], CH59_1453 [lsrF], lsrG, lsrK and lsrR.
- esaI is linked to CH59_4287 [expR]/CH59_879 [expR] via N-(3-Oxohexanoyl)-L-homoserine lactone/N-(3-Oxooctanoyl)homoserine lactone.
- CH59_4287 [expR]/CH59_879 [expR] induces expression of esaI, CH59_4287 [expR]/CH59_879 [expR] and pelY.
- CH59_4287 [expR]/CH59_879 [expR] represses expression of CH59_4287 [expR]/CH59_879 [expR].
- CH59_2267 [crp] induces expression of CH59_1549 [zur].

[Genes]
- luxS (CH59_2753): S-ribosylhomocysteine lyase [K07173; EC 4.4.1.21]
- hfq (CH59_1488): RNA chaperone Hfq [K03666]
- trpE (CH59_3911): anthranilate synthase component I [K01657; EC 4.1.3.27]
- trpG (CH59_3912): anthranilate synthase component II [K01658; EC 4.1.3.27]
- CH59_2769: 3-deoxy-7-phosphoheptulonate synthase [K01626; EC 2.5.1.54]
- CH59_716: 3-deoxy-7-phosphoheptulonate synthase [K01626; EC 2.5.1.54]
- CH59_4245: 3-deoxy-7-phosphoheptulonate synthase [K01626; EC 2.5.1.54]
- CH59_3158: HAMP domain protein [K07711; EC 2.7.13.3]
- CH59_3160: AAA domain family protein [K07715]
- CH59_176: flagellar transcriptional activator family protein [K02403]
- flhC (CH59_175): flagellar transcriptional regulator FlhC [K02402]
- kdpE (CH59_3570): KDP operon transcriptional regulatory protein kdpE [K07667]
- CH59_263: bacterial regulatory s, luxR family protein [K20264]
- lsrB (CH59_1452): autoinducer 2-binding protein lsrB [K10555]
- CH59_1450: branched-chain amino acid transport system / permease component family protein [K10556]
- CH59_1451: branched-chain amino acid transport system / permease component family protein [K10557]
- ccmA (CH59_1449): heme ABC exporter, ATP-binding protein CcmA [K10558]
- lsrK (CH59_1446): autoinducer 2 kinase LsrK [K11216; EC 2.7.1.189]
- lsrR (CH59_1447): transcriptional regulator lsrR [K11531]
- CH59_1453: hypothetical protein [K08321; EC 2.3.1.245]
- lsrG (CH59_1454): autoinducer 2-degrading protein lsrG [K11530; EC 5.3.1.32]
- CH59_65: putative protein RhiA [K20268]
- CH59_3229: bacterial extracellular solute-binding family protein [K02055]
- CH59_4096: bacterial extracellular solute-binding family protein [K02055]
- CH59_3231: binding--dependent transport system inner membrane component family protein [K02053]
- CH59_4095: binding--dependent transport system inner membrane component family protein [K02053]
- CH59_3230: binding--dependent transport system inner membrane component family protein [K02054]
- CH59_4094: binding--dependent transport system inner membrane component family protein [K02054]
- CH59_3226: polyamine ABC transporter, ATP-binding family protein [K02052]
- CH59_4093: ABC transporter family protein [K02052]
- CH59_1743: receptor ligand binding region family protein [K01999]
- livH (CH59_1742): high-affinity branched-chain amino acid transport system permease protein livH [K01997]
- CH59_1741: branched-chain amino acid transport system / permease component family protein [K01998]
- CH59_1740: ABC transporter family protein [K01995]
- livF (CH59_1739): high-affinity branched-chain amino acid transport ATP-binding protein LivF [K01996]
- esaI (CH59_4288): acyl-homoserine-lactone synthase [K22956; EC 2.3.1.184]
- esaI (CH59_878): acyl-homoserine-lactone synthase [K22956; EC 2.3.1.184]
- CH59_4287: bacterial regulatory s, luxR family protein [K19734]
- CH59_879: bacterial regulatory s, luxR family protein [K19734]
- pelY (CH59_1943): periplasmic pectate lyase [K01728; EC 4.2.2.2]
- CH59_4048: AMP-binding enzyme family protein [K01897; EC 6.2.1.3]
- CH59_1324: AMP-binding enzyme family protein [K01897; EC 6.2.1.3]
- CH59_2267: bacterial regulatory s, crp family protein [K10914]
- CH59_1549: ferric uptake regulator family protein [K09823]
- ribA (CH59_3898): GTP cyclohydrolase-2 [K01497; EC 3.5.4.25]
- ribD (CH59_2877): riboflavin biosynthesis protein RibD [K11752; EC 3.5.4.26, 1.1.1.193]
- CH59_2566: efflux transporter, outer membrane factor (OMF) lipo, NodT family protein [K18139]
- oppA3 (CH59_3938): periplasmic oligopeptide-binding protein [K15580]
- mppA (CH59_4170): periplasmic murein peptide-binding protein [K15580]
- oppB (CH59_3937): oligopeptide transport system permease protein oppB [K15581]
- oppC (CH59_3936): oligopeptide transport system permease protein oppC [K15582]
- CH59_3935: hypothetical protein [K15583]
- CH59_3934: hypothetical protein [K10823]
- CH59_3539: bacterial extracellular solute-binding s, 5 Middle family protein [K02035]
- CH59_2597: binding--dependent transport system inner membrane component family protein [K02033]
- CH59_3540: binding--dependent transport system inner membrane component family protein [K02033]
- CH59_2596: binding--dependent transport system inner membrane component family protein [K02034]
- CH59_3541: binding--dependent transport system inner membrane component family protein [K02034]
- CH59_2595: ABC transporter family protein [K02031]
- CH59_3542: ABC transporter family protein [K02031]
- CH59_2594: ABC transporter family protein [K02032]
- CH59_3543: ABC transporter family protein [K02032]
- yidC (CH59_2059): membrane protein insertase [K03217]
- secE (CH59_1677): preprotein translocase, SecE subunit [K03073]
- secG (CH59_2546): preprotein translocase, SecG subunit [K03075]
- secY (CH59_2320): preprotein translocase, SecY subunit [K03076]
- yajC (CH59_2870): preprotein translocase, YajC subunit [K03210]
- secA (CH59_1300): preprotein translocase, SecA subunit [K03070; EC 7.4.2.8]
- ftsY (CH59_1749): signal recognition particle-docking protein FtsY [K03110]
- secB (CH59_2161): protein-export chaperone SecB [K03071]
- ffh (CH59_2758): signal recognition particle protein [K03106; EC 3.6.5.4]
